Organism: Saccharomyces cerevisiae
Category: Metabolic

Summary:
The biosynthesis of cardiolipin (CL) begins in the endoplasmic reticulum. Glycerone phosphate interacts with an NADPH resulting in the release of NADP and glycerol 3-phosphate. Glycerol 3-phosphate reacts with glycerol-3-phosphate O-acyltransferase resulting in the release of 1-acyl-sn-glycerol 3-phosphate (lysophosphatidic acid or LysoPA). The resulting compound reacts with an acyl-CoA via lysophosphatidate acyltransferase, resulting in the release of a phosphatidic acid (PA or 1,2-diacyl-sn-glycerol 3-phosphate). Phosphatidic acid is transported to the mitochondrial outer membrane. Once in, it gets transported into the mitochondrial inner membrane. The phosphatidic acid reacts with cytidine triphosphate through a phosphatidate cytidyltransferase resulting in the release of a CDP-diacylglycerol (CDP-DG). The resulting compound reacts with a glycerol 3-phosphate through a CDP-diacylglycerol-glycerol-3-phosphate 3-phosphatidyltransferase resulting in the release of cytidine monophosphate and phosphatidylglycerophosphate (PGP). PGP reacts with phosphatidylglycerophosphatase GEP4 resulting in the release of phosphatidylglycerol (PG). PG reacts with a CDP-DG through a cardiolipin synthase resulting in the release of CL and cytidine monophosphate. Cardiolipin remodelling begins with the removal of an acyl chain to form 1-monolysocardiolipin (1-MLCL) via the lipase Cld1p. This is followed by the enzyme Taz1p transferring an acyl chain from a phospholipid (e.g. phosphatidylcholine) to reform cardiolipin.

Reactions and transport:
1. Hydrogen Ion + Glycerone phosphate + NADPH => NADP + Glycerol 3-phosphate
2. (2E)-Hexadecenoyl-CoA + Glycerol 3-phosphate => Coenzyme A + 1-palmitoylglycerol 3-phosphate; enzyme: Glycerol-3-phosphate O-acyltransferase (GPT2, SCT1)
3. Palmityl-CoA + 1-palmitoylglycerol 3-phosphate => Coenzyme A + PA(10:0/20:0); enzyme: oleoyl-CoA: lysophosphatidate acyltransferase (LOA1, ALE1, TGL4, SLC1, TGL5)
4. Transport: PA(10:0/20:0) [Mitochondrial Outer Membrane] => PA(10:0/20:0) [Inner Membrane]; transporter: Ups1/Mdm35p heterodimer (UPS1, MDM35)
5. Transport: PA(10:0/20:0) [Endoplasmic Reticulum] => PA(10:0/20:0) [Mitochondrial Outer Membrane]; transporter: ERMES COMPLEX (MMM1, MDM12, MDM10, MDM34)
6. Cytidine triphosphate + Hydrogen Ion + PA(10:0/20:0) => CDP-DG(10:0/20:0) + Pyrophosphate; enzyme: Phosphatidate cytidylyltransferase (CDS1, TAM41); EC 2.7.7.41
7. CDP-DG(10:0/20:0) + Glycerol 3-phosphate => Cytidine monophosphate + Hydrogen Ion + PGP(10:0/20:0); enzyme: CDP-diacylglycerol--glycerol-3-phosphate 3-phosphatidyltransferase (PGS1); EC 2.7.8.5
8. Water + PGP(10:0/20:0) => PG(10:0/20:0) + Phosphate; enzyme: Phosphatidylglycerophosphatase GEP4, mitochondrial (GEP4); EC 3.1.3.27
9. PG(10:0/20:0) + CDP-DG(20:0/22:0) => Cytidine monophosphate + CL(10:0/20:0/20:0/22:0) + Hydrogen Ion; enzyme: Cardiolipin synthase (CMP-forming) (CRD1); EC 2.7.8.41
10. CL(10:0/20:0/20:0/22:0) => CL(10:0/20:0/20:0/22:0) (the change is not specified)
11. CL(10:0/20:0/20:0/22:0) => 1-MLCL(0:0/10:0/20:0/20:0); enzyme: lipase Cldp1 (CENPK1137D_3078)
12. 1-MLCL(0:0/10:0/20:0/20:0) => 2-MLCL(10:0/20:0/20:0/0:0)
13. 2-MLCL(10:0/20:0/20:0/0:0) => 2-MLCL(10:0/20:0/20:0/0:0) (the change is not specified)
14. 2-MLCL(10:0/20:0/20:0/0:0) => CL(10:0/20:0/20:0/22:0); enzyme: transacylase Taz1p (CENPK1137D_1833)

Proteins:
Glycerol-3-phosphate O-acyltransferase 2 (GPT2, P36148); Glycerol-3-phosphate O-acyltransferase 1 (SCT1, P32784); acyl-CoA:lyso-phospholipid acyltransferase (ALE1, Q08548); Probable 1-acyl-sn-glycerol-3-phosphate acyltransferase (SLC1, P33333); Lipase 4 (TGL4, P36165); Lysophosphatidic acid:oleoyl-CoA acyltransferase 1 (LOA1, Q06508); Lipase 5 (TGL5, Q12043); CDP-diacylglycerol--glycerol-3-phosphate 3-phosphatidyltransferase (PGS1, P25578); Phosphatidate cytidylyltransferase, mitochondrial (TAM41, P53230); Phosphatidylglycerophosphatase GEP4, mitochondrial (GEP4, P38812); Protein UPS1, mitochondrial (UPS1, Q05776); Mitochondrial distribution and morphology protein 34 (MDM34, P53083); Phosphatidate cytidylyltransferase (CDS1, P38221); Mitochondrial distribution and morphology protein 35 (MDM35, O60200); Maintenance of mitochondrial morphology protein 1 (MMM1, P41800); Mitochondrial distribution and morphology protein 10 (MDM10, P18409); Mitochondrial distribution and morphology protein 12 (MDM12, Q92328); Cardiolipin synthase (CMP-forming) (CRD1, Q07560); lipase Cldp1 (CENPK1137D_3078, N1P9W4); transacylase Taz1p (CENPK1137D_1833, N1NWI7)

Metabolites:
(2E)-Hexadecenoyl-CoA; 1-MLCL(0:0/10:0/20:0/20:0); 1-palmitoylglycerol 3-phosphate; 2-MLCL(10:0/20:0/20:0/0:0); CDP-DG(10:0/20:0); CDP-DG(20:0/22:0); CL(10:0/20:0/20:0/22:0); Coenzyme A; Cytidine monophosphate; Cytidine triphosphate; Glycerol 3-phosphate; Glycerone phosphate; Hydrogen Ion; NADP; NADPH; PA(10:0/20:0); PG(10:0/20:0); PGP(10:0/20:0); Palmityl-CoA; Phosphate; Pyrophosphate; Water

Pathway: Cardiolipin Biosynthesis CL(10:0/20:0/20:0/22:0) (SMP0005016, PW005814)